KBase model GCF_000265295.1: Lipopolysaccharide Biosynthesis / Recycling
Organism: Sulfurospirillum barnesii SES-3
10 reactions.
The model file names no subsystems; reactions are grouped by the subsystem or pathway that their identifiers have in BiGG, VMH, KEGG or MetaCyc, so a group may be only a fragment of its pathway.

1. LPS heptose kinase I (LPS core synthesis) (rxn08708_c0)
   ATP + heptosyl-heptosyl-kdo2-lipidA → ADP + 4 H+ + phospho-heptosyl-heptosyl-kdo2-lipidA  (cytosol)

2. heptosyltransferase III (LPS core synthesis) (rxn08712_c0)
   ADP-L-glycero-D-manno-heptose + phospho-heptosyl-heptosyl-kdo2-lipidA → ADP + heptosyl-phospho-heptosyl-heptosyl-kdo2-lipidA  (cytosol)

3. LPS heptose kinase II (LPS core synthesis) (rxn08709_c0)
   ATP + heptosyl-phospho-heptosyl-heptosyl-kdo2-lipidA → ADP + H+ + phospho-heptosyl-phospho-heptosyl-heptosyl-kdo2-lipidA  (cytosol)

4. 3-deoxy-D-manno-octulosonic acid transferase III (LPS core biosynthesis) (rxn08954_c0)
   CMP-KDO + phospho-heptosyl-phospho-heptosyl-heptosyl-kdo2-lipidA → CMP + H+ + kdo-phospho-heptosyl-phospho-heptosyl-heptosyl-kdo2-lipidA  (cytosol)

5. rhamnosyltransferase I (LPS core biosynthesis) (rxn09225_c0)
   4 H+ + dTDP-rhamnose + kdo-phospho-heptosyl-phospho-heptosyl-heptosyl-kdo2-lipidA → dTDP + inner core oligosaccharide lipid A  (cytosol)

6. glucosyltransferase I (LPS core synthesis) (rxn08618_c0)
   UDP-glucose + inner core oligosaccharide lipid A → UDP + 4 H+ + glucosyl-inner core oligosaccharide lipid A  (cytosol)

7. galactosyltransferase I (LPS core synthesis) (rxn08583_c0)
   UDP-glucose + glucosyl-inner core oligosaccharide lipid A → UDP + galactosyl-glucosyl-inner core oligosaccharide lipid A  (cytosol)

8. glucosyltransferase II (LPS core synthesis) (rxn08619_c0)
   UDP-glucose + galactosyl-glucosyl-inner core oligosaccharide lipid A → UDP + glucosyl-galactosyl-glucosyl-inner core oligosaccharide lipid A  (cytosol)

9. glucosyltransferase III (LPS core synthesis) (rxn08620_c0)
   UDP-glucose + glucosyl-galactosyl-glucosyl-inner core oligosaccharide lipid A → UDP + glucosyl-glucosyl-galactosyl-glucosyl-inner core oligosaccharide lipid A  (cytosol)

10. heptosyltransferase IV (LPS core synthesis) (rxn08713_c0)
   ADP-L-glycero-D-manno-heptose + glucosyl-glucosyl-galactosyl-glucosyl-inner core oligosaccharide lipid A → ADP + core oligosaccharide lipid A  (cytosol)